One subsystem of Clostridium saccharobutylicum (jmcamza/biotech-strains-gems), a genome-scale metabolic model of Clostridium saccharobutylicum: 3 reactions and 3 genes.
The model file names no subsystems; reactions are grouped by the subsystem or pathway that their identifiers have in BiGG, VMH, KEGG or MetaCyc, so a group may be only a fragment of its pathway.

reaction | equation | compartment | EC | gene rule | PMID
Alcohol dehydrogenase  glycerol  NADP | D-Glyceraldehyde + H+ + NADPH => Glycerol + NADP+ | cytosol | 1.1.1.72 | WP_022744324.1 | -
Dihydroxyacetone kinase | ATP + Dihydroxyacetone => ADP + Dihydroxyacetone phosphate + H+ | cytosol | 2.7.1.29 | WP_022746276.1 | -
D-Glyceraldehyde dehydrogenase | D-Glyceraldehyde + H2O + NAD+ => (R)-Glycerate + 2 H+ + NADH | cytosol | 1.2.1.3 | WP_022746628.1 | -

Genes: WP_022744324.1, WP_022746276.1, WP_022746628.1

Subsystem: Glycerolipid metabolism